A KEGG organism pathway
Organism: Corynebacterium pseudotuberculosis 267 (Prokaryotes > Bacteria > Actinomycetota > Corynebacterium) (part 3 of 5)
Genes are placed on KEGG's reference pathway by orthology. The organism may not use every step.

[Reaction sequence 38]
2. Acetyl phosphate <=> Acetate. ATP + Acetate <=> ADP + Acetyl phosphate (R00315, EC 2.7.2.1). Catalysed by acetate kinase: ackA (Cp267_1903).

[Reaction sequence 39]
1. Starch <=> D-Glucose 1-phosphate. Starch + Orthophosphate <=> Amylose + D-Glucose 1-phosphate (R02111, EC 2.4.1.1). Catalysed by glycogen phosphorylase: glgP (Cp267_1402); 4-alpha-glucanotransferase: malQ (Cp267_1598); pullulanase: pulA (Cp267_0736).
2. D-Glucose 1-phosphate <=> D-Glucose 6-phosphate (R08639, EC 5.4.2.2). Catalysed by phosphoglucomutase: pgm1.

[Reaction sequence 40]
1. Pyruvate <=> (S)-2-Acetolactate. (S)-2-Acetolactate + CO2 <=> 2 Pyruvate (R00226, EC 2.2.1.6). Catalysed by acetolactate synthase I/III small subunit: ilvH (Cp267_0927).
2. (S)-2-Acetolactate <=> 3-Hydroxy-3-methyl-2-oxobutanoic acid (R05071, EC 1.1.1.86). Catalysed by ketol-acid reductoisomerase: ilvC (Cp267_0928).
3. 3-Hydroxy-3-methyl-2-oxobutanoic acid => (R)-2,3-Dihydroxy-3-methylbutanoate. (R)-2,3-Dihydroxy-3-methylbutanoate + NADP+ <=> 3-Hydroxy-3-methyl-2-oxobutanoic acid + NADPH + H+ (R04440, EC 1.1.1.86). Catalysed by ketol-acid reductoisomerase: ilvC.
- Alternative to steps 2-3: (S)-2-Acetolactate => (R)-2,3-Dihydroxy-3-methylbutanoate. (R)-2,3-Dihydroxy-3-methylbutanoate + NADP+ <=> (S)-2-Acetolactate + NADPH + H+ (R04439, EC 1.1.1.86). Catalysed by ketol-acid reductoisomerase: ilvC.
4. (R)-2,3-Dihydroxy-3-methylbutanoate <=> 3-Methyl-2-oxobutanoic acid. (R)-2,3-Dihydroxy-3-methylbutanoate <=> 3-Methyl-2-oxobutanoic acid + H2O (R04441, EC 4.2.1.9). Catalysed by dihydroxy-acid dehydratase: ilvD (Cp267_0922).
5. 3-Methyl-2-oxobutanoic acid <=> L-Valine. L-Valine + 2-Oxoglutarate <=> 3-Methyl-2-oxobutanoic acid + L-Glutamate (R01214, EC 2.6.1.42). Catalysed by branched-chain amino acid aminotransferase: ilvE (Cp267_1492).
6. New starting compound: 2-Oxobutanoate <=> (S)-2-Aceto-2-hydroxybutanoate. Pyruvate + 2-Oxobutanoate <=> (S)-2-Aceto-2-hydroxybutanoate + CO2 (R08648, EC 2.2.1.6). Catalysed by acetolactate synthase I/III small subunit: ilvH.
7. (S)-2-Aceto-2-hydroxybutanoate <=> (R)-3-Hydroxy-3-methyl-2-oxopentanoate (R05069, EC 1.1.1.86). Catalysed by ketol-acid reductoisomerase: ilvC.
8. (R)-3-Hydroxy-3-methyl-2-oxopentanoate => (R)-2,3-Dihydroxy-3-methylpentanoate. (R)-2,3-Dihydroxy-3-methylpentanoate + NADP+ <=> (R)-3-Hydroxy-3-methyl-2-oxopentanoate + NADPH + H+ (R05068, EC 1.1.1.86). Catalysed by ketol-acid reductoisomerase: ilvC.
9. (R)-2,3-Dihydroxy-3-methylpentanoate <=> (S)-3-Methyl-2-oxopentanoic acid. (R)-2,3-Dihydroxy-3-methylpentanoate <=> (S)-3-Methyl-2-oxopentanoic acid + H2O (R05070, EC 4.2.1.9). Catalysed by dihydroxy-acid dehydratase: ilvD.
10. (S)-3-Methyl-2-oxopentanoic acid <=> L-Isoleucine. L-Isoleucine + 2-Oxoglutarate <=> (S)-3-Methyl-2-oxopentanoic acid + L-Glutamate (R02199, EC 2.6.1.42). Catalysed by branched-chain amino acid aminotransferase: ilvE.

[Reaction sequence 41 (genes listed for only part of it)]
1. GTP <=> Formamidopyrimidine nucleoside triphosphate. GTP + H2O <=> Formamidopyrimidine nucleoside triphosphate (R00428, EC 3.5.4.16). Catalysed by GTP cyclohydrolase IA: folE (Cp267_1861).
2. Formamidopyrimidine nucleoside triphosphate <=> 2,5-Diaminopyrimidine nucleoside triphosphate. Formamidopyrimidine nucleoside triphosphate + H2O <=> 2,5-Diaminopyrimidine nucleoside triphosphate + Formate (R05046, EC 3.5.4.16). Catalysed by GTP cyclohydrolase IA: folE.
3. 2,5-Diaminopyrimidine nucleoside triphosphate <=> 2,5-Diamino-6-(5'-triphosphoryl-3',4'-trihydroxy-2'-oxopentyl)-amino-4-oxopyrimidine (R05048, EC 3.5.4.16). Catalysed by GTP cyclohydrolase IA: folE.
4. 2,5-Diamino-6-(5'-triphosphoryl-3',4'-trihydroxy-2'-oxopentyl)-amino-4-oxopyrimidine <=> 7,8-Dihydroneopterin 3'-triphosphate. 7,8-Dihydroneopterin 3'-triphosphate + H2O <=> 2,5-Diamino-6-(5'-triphosphoryl-3',4'-trihydroxy-2'-oxopentyl)-amino-4-oxopyrimidine (R04639, EC 3.5.4.16). Catalysed by GTP cyclohydrolase IA: folE.
5. 7,8-Dihydroneopterin 3'-triphosphate <=> Dihydroneopterin phosphate. Reaction R04638. No gene is listed for this step.
6. Dihydroneopterin phosphate <=> 7,8-Dihydroneopterin. Reaction R04621. No gene is listed for this step.
7. 7,8-Dihydroneopterin <=> 6-(Hydroxymethyl)-7,8-dihydropterin. 7,8-Dihydroneopterin <=> Glycolaldehyde + 6-(Hydroxymethyl)-7,8-dihydropterin (R03504, EC 4.1.2.25). Catalysed by 7,8-dihydroneopterin aldolase/epimerase/oxygenase: folB (Cp267_1859).
8. 6-(Hydroxymethyl)-7,8-dihydropterin <=> 6-Hydroxymethyl-7,8-dihydropterin diphosphate. ATP + 6-(Hydroxymethyl)-7,8-dihydropterin <=> AMP + 6-Hydroxymethyl-7,8-dihydropterin diphosphate (R03503, EC 2.7.6.3). Catalysed by 2-amino-4-hydroxy-6-hydroxymethyldihydropteridine diphosphokinase: folK (Cp267_1858).
9. From the product of step 7: 6-(Hydroxymethyl)-7,8-dihydropterin <=> Dihydropteroate. 6-(Hydroxymethyl)-7,8-dihydropterin + 4-Aminobenzoate <=> Dihydropteroate + H2O (R03066, EC 2.5.1.15). Catalysed by dihydropteroate synthase: folP (Cp267_0815), folP1 (Cp267_1860).
10. From the product of step 8: 6-Hydroxymethyl-7,8-dihydropterin diphosphate <=> Dihydropteroate. 6-Hydroxymethyl-7,8-dihydropterin diphosphate + 4-Aminobenzoate <=> Diphosphate + Dihydropteroate (R03067, EC 2.5.1.15). Catalysed by dihydropteroate synthase: folP, folP1.
11. Dihydropteroate <=> Dihydrofolate. ATP + Dihydropteroate + L-Glutamate <=> ADP + Orthophosphate + Dihydrofolate (R02237, EC 6.3.2.12, 6.3.2.17). Catalysed by dihydrofolate synthase / folylpolyglutamate synthase: folC (Cp267_1656).
12. Dihydrofolate <=> Tetrahydrofolate. Tetrahydrofolate + NAD+ <=> Dihydrofolate + NADH + H+ (R00936, EC 1.5.1.3). Catalysed by dihydrofolate reductase: folA (Cp267_0660). Alternatively: Tetrahydrofolate + NADP+ <=> Dihydrofolate + NADPH + H+ (R00939, EC 1.5.1.3). Catalysed by dihydrofolate reductase: folA.

[Reaction sequence 42]
1. Uroporphyrinogen III <=> Precorrin 2. 2 S-Adenosyl-L-methionine + Uroporphyrinogen III <=> 2 S-Adenosyl-L-homocysteine + Precorrin 2 (R03194, EC 2.1.1.107). Catalysed by uroporphyrin-III C-methyltransferase: cobA (Cp267_1341); uroporphyrinogen III methyltransferase / synthase: hemD.
2. Precorrin 2 <=> Precorrin 3A. S-Adenosyl-L-methionine + Precorrin 2 <=> S-Adenosyl-L-homocysteine + Precorrin 3A + H+ (R03948, EC 2.1.1.130). Catalysed by precorrin-2 C20-methyltransferase / precorrin-3B C17-methyltransferase: cobJ (Cp267_1070).
3. Precorrin 3A <=> Precorrin 3B. Precorrin 3A + Oxygen + NADH + H+ <=> Precorrin 3B + NAD+ + H2O (R05217, EC 1.14.13.83). Catalysed by precorrin-3B synthase: cobG (Cp267_1068).
4. Precorrin 3B <=> Precorrin 4. S-Adenosyl-L-methionine + Precorrin 3B <=> S-Adenosyl-L-homocysteine + Precorrin 4 (R05180, EC 2.1.1.131). Catalysed by precorrin-2 C20-methyltransferase / precorrin-3B C17-methyltransferase: cobJ.
5. Precorrin 4 <=> Precorrin 5. S-Adenosyl-L-methionine + Precorrin 4 <=> S-Adenosyl-L-homocysteine + Precorrin 5 (R05181, EC 2.1.1.133). Catalysed by precorrin-4/cobalt-precorrin-4 C11-methyltransferase: cobM (Cp267_1072).
6. Precorrin 5 <=> Precorrin 6X. Precorrin 6X + Acetate + S-Adenosyl-L-homocysteine <=> Precorrin 5 + S-Adenosyl-L-methionine + H2O (R05219, EC 2.1.1.152). Catalysed by precorrin-6A synthase: cobF (Cp267_0658).
7. Precorrin 6X <=> Precorrin 6Y. Precorrin 6Y + NADP+ <=> Precorrin 6X + NADPH + H+ (R05150, EC 1.3.1.54). Catalysed by precorrin-6A/cobalt-precorrin-6A reductase: cobK (Cp267_1071).
8. Precorrin 6Y <=> Precorrin 8X. 2 S-Adenosyl-L-methionine + Precorrin 6Y <=> 2 S-Adenosyl-L-homocysteine + Precorrin 8X + CO2 (R05149, EC 2.1.1.132). Catalysed by precorrin-6B C5,15-methyltransferase / cobalt-precorrin-6B C5,C15-methyltransferase: cobL (Cp267_1073).
9. Precorrin 8X <=> Hydrogenobyrinate (R05177, EC 5.4.99.61). Catalysed by precorrin-8X/cobalt-precorrin-8 methylmutase: cobH (Cp267_1069).
10. Hydrogenobyrinate <=> Hydrogenobyrinate a,c diamide. Hydrogenobyrinate + 2 L-Glutamine + 2 ATP + 2 H2O <=> Hydrogenobyrinate a,c diamide + 2 Orthophosphate + 2 L-Glutamate + 2 ADP (R05224, EC 6.3.5.9). Catalysed by cobyrinic acid a,c-diamide synthase: cobB (Cp267_1345).
11. Hydrogenobyrinate a,c diamide <=> Cob(II)yrinate a,c diamide. Hydrogenobyrinate a,c diamide + Cobalt ion + ATP + H2O <=> Cob(II)yrinate a,c diamide + Orthophosphate + ADP + H+ (R05227, EC 6.6.1.2). Catalysed by cobaltochelatase CobN: cobN (Cp267_1067).

[Reaction sequence 43 (genes listed for only part of it)]
1. L-Glutamate <=> L-Glutamyl-tRNA(Glu). tRNA(Glu) + L-Glutamate + ATP <=> L-Glutamyl-tRNA(Glu) + Diphosphate + AMP (R05578, EC 6.1.1.17). Catalysed by glutamyl-tRNA synthetase: gltX (Cp267_0145), gltX1 (Cp267_0939).
2. L-Glutamyl-tRNA(Glu) <=> (S)-4-Amino-5-oxopentanoate. Reaction R04109 (hemA), as in step 1 of reaction sequence 11.
3. (S)-4-Amino-5-oxopentanoate <=> 5-Aminolevulinate. Reaction R02272 (hemL), as in step 2 of reaction sequence 11.
4. 5-Aminolevulinate <=> Porphobilinogen. Reaction R00036 (hemB), as in step 3 of reaction sequence 11.
5. Porphobilinogen <=> Hydroxymethylbilane. Reaction R00084 (hemC), as in step 4 of reaction sequence 11.
6. Hydroxymethylbilane <=> Uroporphyrinogen III. Reaction R03165 (hemD), as in step 5 of reaction sequence 11.
7. Uroporphyrinogen III <=> Coproporphyrinogen III. Reaction R03197 (hemE), as in step 6 of reaction sequence 11.
8. Coproporphyrinogen III <=> Protoporphyrinogen IX. Reaction R03220 or R06895. No gene is listed for this step.
9. Protoporphyrinogen IX <=> Protoporphyrin. Protoporphyrinogen IX + 3 Oxygen <=> Protoporphyrin + 3 Hydrogen peroxide (R03222, EC 1.3.3.4). Catalysed by protoporphyrinogen/coproporphyrinogen III oxidase: hemY.
10. Protoporphyrin <=> Heme. Protoporphyrin + Fe2+ <=> Heme + 2 H+ (R00310, EC 4.98.1.1). Catalysed by protoporphyrin/coproporphyrin ferrochelatase: hemH.

[Reaction sequence 44 (genes listed for only part of it)]
1. GTP <=> 2,5-Diamino-6-(5-phospho-D-ribosylamino)pyrimidin-4(3H)-one. GTP + 4 H2O <=> Formate + 2,5-Diamino-6-(5-phospho-D-ribosylamino)pyrimidin-4(3H)-one + 2 Orthophosphate (R00425, EC 3.5.4.25). Catalysed by 3,4-dihydroxy 2-butanone 4-phosphate synthase / GTP cyclohydrolase II: ribA (Cp267_1165).
2. 2,5-Diamino-6-(5-phospho-D-ribosylamino)pyrimidin-4(3H)-one <=> 5-Amino-6-(5'-phosphoribosylamino)uracil. 2,5-Diamino-6-(5-phospho-D-ribosylamino)pyrimidin-4(3H)-one + H2O <=> 5-Amino-6-(5'-phosphoribosylamino)uracil + Ammonia (R03459, EC 3.5.4.26). Catalysed by diaminohydroxyphosphoribosylaminopyrimidine deaminase / 5-amino-6-(5-phosphoribosylamino)uracil reductase: ribD (Cp267_1167).
3. 5-Amino-6-(5'-phosphoribosylamino)uracil <=> 5-Amino-6-(5'-phospho-D-ribitylamino)uracil. 5-Amino-6-(5'-phospho-D-ribitylamino)uracil + NADP+ <=> 5-Amino-6-(5'-phosphoribosylamino)uracil + NADPH + H+ (R03458, EC 1.1.1.193). Catalysed by diaminohydroxyphosphoribosylaminopyrimidine deaminase / 5-amino-6-(5-phosphoribosylamino)uracil reductase: ribD.
4. 5-Amino-6-(5'-phospho-D-ribitylamino)uracil <=> 5-Amino-6-(1-D-ribitylamino)uracil. Reaction R07280. No gene is listed for this step.
5. New starting compound: D-Ribulose 5-phosphate <=> L-3,4-Dihydroxybutan-2-one 4-phosphate. D-Ribulose 5-phosphate <=> L-3,4-Dihydroxybutan-2-one 4-phosphate + Formate (R07281, EC 4.1.99.12). Catalysed by 3,4-dihydroxy 2-butanone 4-phosphate synthase / GTP cyclohydrolase II: ribA.
6. 5-Amino-6-(1-D-ribitylamino)uracil + L-3,4-Dihydroxybutan-2-one 4-phosphate <=> 6,7-Dimethyl-8-(D-ribityl)lumazine. 5-Amino-6-(1-D-ribitylamino)uracil + L-3,4-Dihydroxybutan-2-one 4-phosphate <=> 6,7-Dimethyl-8-(D-ribityl)lumazine + 2 H2O + Orthophosphate (R04457, EC 2.5.1.78). Catalysed by 6,7-dimethyl-8-ribityllumazine synthase: ribH (Cp267_1164).
7. 6,7-Dimethyl-8-(D-ribityl)lumazine <=> Riboflavin. 2 6,7-Dimethyl-8-(D-ribityl)lumazine <=> Riboflavin + 5-Amino-6-(1-D-ribitylamino)uracil (R00066, EC 2.5.1.9). Catalysed by riboflavin synthase: ribE (Cp267_1166).
8. Riboflavin <=> FMN. ATP + Riboflavin <=> ADP + FMN (R00549, EC 2.7.1.26). Catalysed by riboflavin kinase / FMN adenylyltransferase: ribF (Cp267_1327).
9. FMN <=> FAD. ATP + FMN <=> Diphosphate + FAD (R00161, EC 2.7.7.2). Catalysed by riboflavin kinase / FMN adenylyltransferase: ribF.

[Reaction sequence 45 (genes listed for only part of it)]
1. Acetyl-CoA <=> Pyruvate. Reaction R01196 or R10866. No gene is listed for this step.
2. Pyruvate <=> Phosphoenolpyruvate. Reaction R00199 or R00206. No gene is listed for this step.
3. Phosphoenolpyruvate <=> Oxaloacetate. Orthophosphate + Oxaloacetate <=> H2O + Phosphoenolpyruvate + CO2 (R00345, EC 4.1.1.31). Catalysed by phosphoenolpyruvate carboxylase: ppc (Cp267_1155).
- Alternative to steps 2-3: Pyruvate <=> Oxaloacetate. ATP + Pyruvate + HCO3- <=> ADP + Orthophosphate + Oxaloacetate (R00344, EC 6.4.1.1). Catalysed by pyruvate carboxylase: pyc (Cp267_0494).
4. Oxaloacetate <=> (S)-Malate. Reaction R00342 (mdh), as in step 10 of reaction sequence 2.
5. (S)-Malate <=> Fumarate. Reaction R01082 (fumC), as in step 9 of reaction sequence 2.
6. Fumarate <=> Succinate. Reaction R02164 (sdhA, sdhB, sdhC), as in step 8 of reaction sequence 2.
7. Succinate <=> Succinyl-CoA. Reaction R00405. No gene is listed for this step.
8. Succinyl-CoA <=> 2-Oxoglutarate. Reaction R01197. No gene is listed for this step.
9. 2-Oxoglutarate <=> Isocitrate. Reaction R00267 (icd), as in step 3 of reaction sequence 2.
10. Isocitrate <=> cis-Aconitate. Reaction R01900 (acnA), as in step 2 of reaction sequence 2.
11. cis-Aconitate <=> Citrate. Reaction R01325 (acnA), as in step 2 of reaction sequence 2.
12. Citrate <=> (3S)-Citryl-CoA. Reaction R01322. No gene is listed for this step.
13. (3S)-Citryl-CoA <=> Oxaloacetate + Acetyl-CoA. Reaction R00354. No gene is listed for this step.

[Reaction sequence 46 (genes listed for only part of it)]
1. Chorismate <=> Isochorismate (R01717, EC 5.4.4.2). Catalysed by isochorismate synthase: menF (Cp267_0938).
2. Isochorismate <=> 2-Succinyl-5-enolpyruvyl-6-hydroxy-3-cyclohexene-1-carboxylate. Isochorismate + 2-Oxoglutarate <=> 2-Succinyl-5-enolpyruvyl-6-hydroxy-3-cyclohexene-1-carboxylate + CO2 (R08165, EC 2.2.1.9). Catalysed by 2-succinyl-5-enolpyruvyl-6-hydroxy-3-cyclohexene-1-carboxylate synthase: menD (Cp267_0312).
3. 2-Succinyl-5-enolpyruvyl-6-hydroxy-3-cyclohexene-1-carboxylate <=> (1R,6R)-6-Hydroxy-2-succinylcyclohexa-2,4-diene-1-carboxylate. Reaction R08166. No gene is listed for this step.
4. (1R,6R)-6-Hydroxy-2-succinylcyclohexa-2,4-diene-1-carboxylate <=> 2-Succinylbenzoate. 2-Succinylbenzoate + H2O <=> (1R,6R)-6-Hydroxy-2-succinylcyclohexa-2,4-diene-1-carboxylate (R04031, EC 4.2.1.113). Catalysed by o-succinylbenzoate synthase: menC (Cp267_0311).
5. 2-Succinylbenzoate <=> 2-Succinylbenzoyl-CoA. ATP + 2-Succinylbenzoate + CoA <=> AMP + Diphosphate + 2-Succinylbenzoyl-CoA (R04030, EC 6.2.1.26). Catalysed by o-succinylbenzoate---CoA ligase: menE (Cp267_0308).
6. 2-Succinylbenzoyl-CoA <=> 1,4-Dihydroxy-2-naphthoyl-CoA. 2-Succinylbenzoyl-CoA <=> 1,4-Dihydroxy-2-naphthoyl-CoA + H2O (R07263, EC 4.1.3.36). Catalysed by naphthoate synthase: menB (Cp267_0309).
7. 1,4-Dihydroxy-2-naphthoyl-CoA <=> 1,4-Dihydroxy-2-naphthoate. Reaction R07262. No gene is listed for this step.
8. 1,4-Dihydroxy-2-naphthoate + all-trans-Polyprenyl diphosphate <=> Demethylmenaquinol. all-trans-Polyprenyl diphosphate + 1,4-Dihydroxy-2-naphthoate <=> Demethylmenaquinol + Diphosphate + CO2 (R10757, EC 2.5.1.74). Catalysed by 1,4-dihydroxy-2-naphthoate polyprenyltransferase: menA (Cp267_0307).
9. Demethylmenaquinol <=> Menaquinol. Demethylmenaquinol + S-Adenosyl-L-methionine <=> Menaquinol + S-Adenosyl-L-homocysteine (R09736, EC 2.1.1.163). Catalysed by demethylmenaquinone methyltransferase / 2-methoxy-6-polyprenyl-1,4-benzoquinol methylase: ubiE (Cp267_0315).

[Reaction sequence 47]
1. L-Glutamine <=> Carbamoyl phosphate. 2 ATP + L-Glutamine + HCO3- + H2O <=> 2 ADP + Orthophosphate + L-Glutamate + Carbamoyl phosphate (R00575, EC 6.3.5.5). Catalysed by carbamoyl-phosphate synthase large subunit: carB (Cp267_1180); carbamoyl-phosphate synthase small subunit: carA (Cp267_1181).
2. Carbamoyl phosphate <=> N-Carbamoyl-L-aspartate. Carbamoyl phosphate + L-Aspartate <=> Orthophosphate + N-Carbamoyl-L-aspartate (R01397, EC 2.1.3.2). Catalysed by aspartate carbamoyltransferase catalytic subunit: pyrB (Cp267_1183).
3. N-Carbamoyl-L-aspartate <=> (S)-Dihydroorotate. (S)-Dihydroorotate + H2O <=> N-Carbamoyl-L-aspartate (R01993, EC 3.5.2.3). Catalysed by dihydroorotase: pyrC (Cp267_1182).
4. (S)-Dihydroorotate <=> Orotate. (S)-Dihydroorotate + Quinone <=> Orotate + Hydroquinone (R01868, EC 1.3.5.2). Catalysed by dihydroorotate dehydrogenase: pyrD (Cp267_1104).
5. Orotate + 5-Phospho-alpha-D-ribose 1-diphosphate <=> Orotidine 5'-phosphate. Orotidine 5'-phosphate + Diphosphate <=> Orotate + 5-Phospho-alpha-D-ribose 1-diphosphate (R01870, EC 2.4.2.10). Catalysed by orotate phosphoribosyltransferase: pyrE (Cp267_1935).
6. Orotidine 5'-phosphate <=> UMP. Orotidine 5'-phosphate <=> UMP + CO2 (R00965, EC 4.1.1.23). Catalysed by orotidine-5'-phosphate decarboxylase: pyrF (Cp267_1179).

[Reaction sequence 48]
1. Acetyl-CoA <=> Malonyl-CoA. ATP + Acetyl-CoA + HCO3- <=> ADP + Orthophosphate + Malonyl-CoA (R00742, EC 6.4.1.2). Catalysed by acetyl-CoA/propionyl-CoA/long-chain acyl-CoA carboxylase, biotin carboxylase, biotin carboxyl carrier protein: accBC.
2. Malonyl-CoA <=> Malonyl-[acyl-carrier protein]. Malonyl-CoA + Acyl-carrier protein <=> CoA + Malonyl-[acyl-carrier protein] (R01626, EC 2.3.1.-). Catalysed by fatty acid synthase, bacteria type: fas.
3. From the substrate of step 1: Acetyl-CoA <=> Acetyl-[acyl-carrier protein]. Acetyl-CoA + Acyl-carrier protein <=> CoA + Acetyl-[acyl-carrier protein] (R01624, EC 2.3.1.-). Catalysed by fatty acid synthase, bacteria type: fas.
4. Acetyl-[acyl-carrier protein] + Malonyl-[acyl-carrier protein] <=> Acetoacetyl-[acp]. Reaction R04355 (fas), as in step 1 of reaction sequence 1.

[Reaction sequence 49 (genes listed for only part of it)]
1. AMP <=> IMP. Reaction R00181. No gene is listed for this step.
2. IMP <=> Inosine. IMP + H2O <=> Inosine + Orthophosphate (R01126, EC 3.1.3.5). Catalysed by 5'-nucleotidase: Cp267_1565.
3. From the substrate of step 1: AMP <=> Adenosine. AMP + H2O <=> Adenosine + Orthophosphate (R00183, EC 3.1.3.5). Catalysed by 5'-nucleotidase: Cp267_1565.
4. Adenosine <=> Inosine. Adenosine + H2O <=> Inosine + Ammonia (R01560, EC 3.5.4.4). Catalysed by adenosine deaminase: add (Cp267_0485); purine-nucleoside/S-methyl-5'-thioadenosine phosphorylase / adenosine deaminase: Cp267_1446.
5. Inosine <=> Hypoxanthine. Inosine + Orthophosphate <=> Hypoxanthine + alpha-D-Ribose 1-phosphate (R01863, EC 2.4.2.1). Catalysed by purine-nucleoside phosphorylase: deoD (Cp267_0169); purine-nucleoside/S-methyl-5'-thioadenosine phosphorylase / adenosine deaminase: Cp267_1446.
6. Hypoxanthine <=> Xanthine. Reaction R01768 or R01769. No gene is listed for this step.
7. Xanthine <=> Urate. Reaction R02103 or R02107. No gene is listed for this step.

[Reaction sequence 50]
1. Chorismate <=> Prephenate (R01715, EC 5.4.99.5). Catalysed by chorismate mutase: csm (Cp267_0670).
2. Prephenate <=> Phenylpyruvate. Prephenate <=> Phenylpyruvate + H2O + CO2 (R01373, EC 4.2.1.51). Catalysed by prephenate dehydratase: pheA (Cp267_2054).
3. Phenylpyruvate <=> L-Phenylalanine. L-Phenylalanine + 2-Oxoglutarate <=> Phenylpyruvate + L-Glutamate (R00694, EC 2.6.1.9). Catalysed by histidinol-phosphate aminotransferase: pat, hisC, cobC.

[Reaction sequence 51]
1. Chorismate <=> Prephenate. Reaction R01715 (csm), as in step 1 of reaction sequence 50.
2. Prephenate <=> 3-(4-Hydroxyphenyl)pyruvate. Prephenate + NAD+ <=> 3-(4-Hydroxyphenyl)pyruvate + CO2 + NADH + H+ (R01728, EC 1.3.1.12). Catalysed by prephenate dehydrogenase: tyrA (Cp267_0140).
3. 3-(4-Hydroxyphenyl)pyruvate <=> L-Tyrosine. L-Tyrosine + 2-Oxoglutarate <=> 3-(4-Hydroxyphenyl)pyruvate + L-Glutamate (R00734, EC 2.6.1.9). Catalysed by histidinol-phosphate aminotransferase: pat, hisC, cobC.

[Reaction sequence 52 (genes listed for only part of it)]
1. L-Methionine <=> S-Adenosyl-L-methionine. Orthophosphate + Diphosphate + S-Adenosyl-L-methionine <=> ATP + L-Methionine + H2O (R00177, EC 2.5.1.6). Catalysed by S-adenosylmethionine synthetase: metK (Cp267_1173).
2. S-Adenosyl-L-methionine <=> S-Adenosyl-L-homocysteine. Reaction R04858. No gene is listed for this step.
3. S-Adenosyl-L-homocysteine <=> L-Homocysteine. S-Adenosyl-L-homocysteine + H2O <=> Adenosine + L-Homocysteine (R00192, EC 3.13.2.1). Catalysed by adenosylhomocysteinase: ahcY (Cp267_0536).
4. L-Serine + L-Homocysteine <=> L-Cystathionine. L-Serine + L-Homocysteine <=> L-Cystathionine + H2O (R01290, EC 4.2.1.22). Catalysed by cystathionine beta-synthase: cbs (Cp267_0647).

[Reaction sequence 53 (genes listed for only part of it)]
1. UMP <=> UDP. ATP + UMP <=> ADP + UDP (R00158, EC 2.7.4.22). Catalysed by uridylate kinase: pyrH (Cp267_1365).
2. UDP <=> UTP. ATP + UDP <=> ADP + UTP (R00156, EC 2.7.4.6). Catalysed by nucleoside-diphosphate kinase: ndk.
3. UTP <=> CTP. Reaction R00571 or R00573. No gene is listed for this step.
4. CTP <=> CDP. ATP + CDP <=> ADP + CTP (R00570, EC 2.7.4.6). Catalysed by nucleoside-diphosphate kinase: ndk.

[Reaction sequence 54 (genes listed for only part of it)]
1. L-Valine <=> 3-Methyl-2-oxobutanoic acid. Reaction R01214 (ilvE), as in step 5 of reaction sequence 40.
2. 3-Methyl-2-oxobutanoic acid <=> 2-Dehydropantoate. Reaction R01226. No gene is listed for this step.
3. 2-Dehydropantoate <=> (R)-Pantoate. (R)-Pantoate + NADP+ <=> 2-Dehydropantoate + NADPH + H+ (R02472, EC 1.1.1.169). Catalysed by 2-dehydropantoate 2-reductase: panE (Cp267_0787).
4. New starting compound: L-Aspartate <=> beta-Alanine. Reaction R00489. No gene is listed for this step.
5. (R)-Pantoate + beta-Alanine <=> Pantothenate. ATP + (R)-Pantoate + beta-Alanine <=> AMP + Diphosphate + Pantothenate (R02473, EC 6.3.2.1). Catalysed by pantoate--beta-alanine ligase: panC (Cp267_1854).

[Reaction sequence 55 (genes listed for only part of it)]
1. Pyruvate <=> (R)-2-Methylmalate. Reaction R07399. No gene is listed for this step.
2. (R)-2-Methylmalate <=> 2-Methylmaleate. (R)-2-Methylmalate <=> 2-Methylmaleate + H2O (R03896, EC 4.2.1.35). Catalysed by 3-isopropylmalate/(R)-2-methylmalate dehydratase large subunit: leuC; 3-isopropylmalate/(R)-2-methylmalate dehydratase small subunit: leuD.
3. 2-Methylmaleate <=> D-erythro-3-Methylmalate. 2-Methylmaleate + H2O <=> D-erythro-3-Methylmalate (R03898, EC 4.2.1.35). Catalysed by 3-isopropylmalate/(R)-2-methylmalate dehydratase large subunit: leuC; 3-isopropylmalate/(R)-2-methylmalate dehydratase small subunit: leuD.
4. D-erythro-3-Methylmalate <=> 2-Oxobutanoate. 2-Oxobutanoate + CO2 + NADH + H+ <=> D-erythro-3-Methylmalate + NAD+ (R00994, EC 1.1.1.85). Catalysed by 3-isopropylmalate dehydrogenase: leuB.

[Reaction sequence 56 (genes listed for only part of it)]
1. D-Glucose 1-phosphate <=> ADP-glucose. ATP + D-Glucose 1-phosphate <=> Diphosphate + ADP-glucose (R00948, EC 2.7.7.27). Catalysed by glucose-1-phosphate adenylyltransferase: glgC (Cp267_0823).
2. ADP-glucose <=> Amylose. Reaction R02421. No gene is listed for this step.
3. Amylose <=> Starch (R02110, EC 2.4.1.18). Catalysed by 1,4-alpha-glucan branching enzyme: glgB (Cp267_0892).
4. Starch <=> Maltodextrin. Starch + n H2O <=> (n+1) Maltodextrin (R11261, EC 3.2.1.68). Catalysed by isoamylase: glgX (Cp267_1422).
5. Maltodextrin <=> 1-alpha-D-[(1->4)-alpha-D-Glucosyl](n-1)-alpha-D-glucopyranoside. Reaction R01824. No gene is listed for this step.
6. 1-alpha-D-[(1->4)-alpha-D-Glucosyl](n-1)-alpha-D-glucopyranoside <=> alpha,alpha-Trehalose. Reaction R11256. No gene is listed for this step.

[Reaction sequence 57 (genes listed for only part of it)]
1. L-Glutamate <=> L-Glutamyl 5-phosphate. Reaction R00239. No gene is listed for this step.
2. L-Glutamyl 5-phosphate <=> L-Glutamate 5-semialdehyde. L-Glutamate 5-semialdehyde + Orthophosphate + NADP+ <=> L-Glutamyl 5-phosphate + NADPH + H+ (R03313, EC 1.2.1.41). Catalysed by glutamate-5-semialdehyde dehydrogenase: proA (Cp267_1642).
3. L-Glutamate 5-semialdehyde <=> (S)-1-Pyrroline-5-carboxylate. L-Glutamate 5-semialdehyde <=> (S)-1-Pyrroline-5-carboxylate + H2O (R03314). Non-enzymatic.
4. (S)-1-Pyrroline-5-carboxylate <=> L-Proline. L-Proline + NADP+ <=> (S)-1-Pyrroline-5-carboxylate + NADPH + H+ (R01251, EC 1.5.1.2). Catalysed by pyrroline-5-carboxylate reductase: proC (Cp267_0278).

[Reaction sequence 58 (genes listed for only part of it)]
1. GMP <=> Guanosine. GMP + H2O <=> Guanosine + Orthophosphate (R01227, EC 3.1.3.5). Catalysed by 5'-nucleotidase: Cp267_1565.
2. Guanosine <=> Guanine. Guanosine + Orthophosphate <=> Guanine + alpha-D-Ribose 1-phosphate (R02147, EC 2.4.2.1). Catalysed by purine-nucleoside phosphorylase: deoD; purine-nucleoside/S-methyl-5'-thioadenosine phosphorylase / adenosine deaminase: Cp267_1446.
3. Guanine <=> Xanthine. Reaction R01676. No gene is listed for this step.
4. Xanthine <=> Urate. Reaction R02103 or R02107. No gene is listed for this step.

[Further reactions]
- Propenoyl-CoA <=> Propanoyl-CoA. Propanoyl-CoA + NADP+ <=> Propenoyl-CoA + NADPH + H+ (R00919, EC 1.3.1.-). Catalysed by acrylyl-CoA reductase (NADPH): mas (Cp267_1699).
- (3S)-Citramalyl-CoA <=> Acetyl-CoA + Pyruvate (R00237, EC 4.1.3.25). Catalysed by (S)-citramalyl-CoA lyase: Cp267_1211.
- (2S)-Ethylmalonyl-CoA <=> (2R)-Ethylmalonyl-CoA (R09979, EC 5.1.99.1). Catalysed by methylmalonyl-CoA/ethylmalonyl-CoA epimerase: Cp267_0889.
- 2-Oxoglutarate <=> L-Glutamate. L-Glutamate + NADP+ + H2O <=> 2-Oxoglutarate + Ammonia + NADPH + H+ (R00248, EC 1.4.1.4). Catalysed by glutamate dehydrogenase (NADP+): gdh (Cp267_1397).
- D-Erythrose 4-phosphate + Glycerone phosphate <=> Sedoheptulose 1,7-bisphosphate. Sedoheptulose 1,7-bisphosphate <=> Glycerone phosphate + D-Erythrose 4-phosphate (R01829, EC 4.1.2.13). Catalysed by fructose-bisphosphate aldolase, class II: fbaA.
- 5'-Methylthioadenosine <=> S-Methyl-5-thio-D-ribose 1-phosphate. 5'-Methylthioadenosine + Orthophosphate <=> Adenine + S-Methyl-5-thio-D-ribose 1-phosphate (R01402, EC 2.4.2.28). Catalysed by purine-nucleoside/S-methyl-5'-thioadenosine phosphorylase / adenosine deaminase: Cp267_1446.
- Cobalt-sirohydrochlorin <=> Cobalt-factor III. Cobalt-sirohydrochlorin + S-Adenosyl-L-methionine <=> Cobalt-factor III + S-Adenosyl-L-homocysteine (R05808, EC 2.1.1.151). Catalysed by precorrin-2 C20-methyltransferase / precorrin-3B C17-methyltransferase: cobJ.
- Cobalt-precorrin 4 <=> Cobalt-precorrin 5A. Cobalt-precorrin 4 + S-Adenosyl-L-methionine <=> Cobalt-precorrin 5A + S-Adenosyl-L-homocysteine (R05810, EC 2.1.1.271). Catalysed by precorrin-4/cobalt-precorrin-4 C11-methyltransferase: cobM.
- Cobalt-precorrin 6 <=> Cobalt-dihydro-precorrin 6. Cobalt-precorrin 6 + NADH + H+ <=> Cobalt-dihydro-precorrin 6 + NAD+ (R05812, EC 1.3.1.106). Catalysed by precorrin-6A/cobalt-precorrin-6A reductase: cobK.
- Cobalt-dihydro-precorrin 6 <=> Cobalt-precorrin 7. Cobalt-dihydro-precorrin 6 + S-Adenosyl-L-methionine <=> Cobalt-precorrin 7 + S-Adenosyl-L-homocysteine + CO2 (R07774, EC 2.1.1.196). Catalysed by precorrin-6B C5,15-methyltransferase / cobalt-precorrin-6B C5,C15-methyltransferase: cobL.
- Cobalt-precorrin 7 <=> Cobalt-precorrin 8. Cobalt-precorrin 7 + S-Adenosyl-L-methionine <=> Cobalt-precorrin 8 + S-Adenosyl-L-homocysteine (R07775, EC 2.1.1.289). Catalysed by precorrin-6B C5,15-methyltransferase / cobalt-precorrin-6B C5,C15-methyltransferase: cobL.
- Cobalt-precorrin 8 <=> Cobyrinate (R05814, EC 5.4.99.60). Catalysed by precorrin-8X/cobalt-precorrin-8 methylmutase: cobH.
- Cobyrinate <=> Cob(II)yrinate a,c diamide. Cobyrinate + 2 L-Glutamine + 2 ATP + 2 H2O <=> Cob(II)yrinate a,c diamide + 2 L-Glutamate + 2 ADP + 2 Orthophosphate (R05815, EC 6.3.5.11). Catalysed by cobyrinic acid a,c-diamide synthase: cobB.
- Geranylgeranyl diphosphate <=> Prephytoene diphosphate. 2 Geranylgeranyl diphosphate <=> Diphosphate + Prephytoene diphosphate (R02065, EC 2.5.1.32). Catalysed by 15-cis-phytoene synthase: crtB (Cp267_2157).
- Prephytoene diphosphate <=> 15-cis-Phytoene. Prephytoene diphosphate <=> Diphosphate + 15-cis-Phytoene (R04218, EC 2.5.1.32). Catalysed by 15-cis-phytoene synthase: crtB.
- Dolichyl phosphate D-mannose + [Protein]-L-serine <=> (Man)1 (Ser/Thr)1. Dolichyl phosphate D-mannose + [Protein]-L-serine <=> Dolichyl phosphate + G13027 (R07620, EC 2.4.1.109). Catalysed by dolichyl-phosphate-mannose-protein mannosyltransferase: Cp267_0704.
- 5-Oxopentanoate <=> Glutarate. 5-Oxopentanoate + NAD+ + H2O <=> Glutarate + NADH + H+ (R02401, EC 1.2.1.20). Catalysed by succinate-semialdehyde dehydrogenase / glutarate-semialdehyde dehydrogenase: gabD (Cp267_0669), Cp267_2006.
- D-Glycerate <=> 2-Phospho-D-glycerate. D-Glycerate + ATP <=> 2-Phospho-D-glycerate + ADP (R08572, EC 2.7.1.165). Catalysed by glycerate 2-kinase: glxK (Cp267_1398).
- 2-Phosphoglycolate <=> Glycolate. 2-Phosphoglycolate + H2O <=> Glycolate + Orthophosphate (R01334, EC 3.1.3.18). Catalysed by phosphoglycolate phosphatase: pgp (Cp267_1556).
- Thiamin monophosphate <=> Thiamin diphosphate. ATP + Thiamin monophosphate <=> ADP + Thiamin diphosphate (R00617, EC 2.7.4.16). Catalysed by thiamine-monophosphate kinase: thiL (Cp267_0955).
- 2-Methoxy-6-all-trans-polyprenyl-1,4-benzoquinol <=> 5-Methoxy-2-methyl-3-(all-trans-polyprenyl)benzene-1,4-diol. S-Adenosyl-L-methionine + 2-Methoxy-6-all-trans-polyprenyl-1,4-benzoquinol <=> S-Adenosyl-L-homocysteine + 5-Methoxy-2-methyl-3-(all-trans-polyprenyl)benzene-1,4-diol (R09737, EC 2.1.1.201). Catalysed by demethylmenaquinone methyltransferase / 2-methoxy-6-polyprenyl-1,4-benzoquinol methylase: ubiE.
- UDP-glucose <=> UDP-glucuronate. UDP-glucose + H2O + 2 NAD+ <=> UDP-glucuronate + 2 NADH + 2 H+ (R00286, EC 1.1.1.22). Catalysed by UDPglucose 6-dehydrogenase: udgA (Cp267_2004).

The pathway described above: Metabolic pathways - Corynebacterium pseudotuberculosis 267
KEGG pathway cor01100
